Generated by homology with MetaCyc database (JunGeng/Microbiota-D3): nicotine biosynthesis
Organism: Odoribacter splanchnicus DSM 20712
3 reactions and 3 genes.

reaction | equation | compartment | EC | gene rule | PMID
L-ASPARTATE-OXID-RXN: L-aspartate oxidase | L-aspartate + oxygen => hydrogen peroxide + 2-iminosuccinate + H+ | system | 1.4.3.16 | nadB | -
QUINOLINATE-SYNTHA-RXN: quinolinate synthase | glycerone phosphate + 2-iminosuccinate => phosphate + quinolinate + 2 H2O | system | 2.5.1.72 | nadA | -
QUINOPRIBOTRANS-RXN: quinolinate phosphoribosyl transferase (decarboxylating);quinolinate phosphoribosyltransferase (decarboxylating);nicotinate-nucleotide pyrophosphorylase | 2 H+ + 5-phospho-alpha-D-ribose 1-diphosphate + quinolinate => CO2 + beta-nicotinate D-ribonucleotide + diphosphate | system | 2.4.2.19 | nadC | -

Genes: nadB, nadC, nadA